One subsystem of Generated from BioCyc Pathway/Genome Database (SystemsBioinformatics/pub-data), a genome-scale metabolic model of Lactiplantibacillus plantarum WCFS1: 4 reactions and 4 genes.
The model file names no subsystems; reactions are grouped by the subsystem or pathway that their identifiers have in BiGG, VMH, KEGG or MetaCyc, so a group may be only a fragment of its pathway.

1. ATP:(R)-mevalonate 5-phosphotransferase, EC 2.7.1.36
   (R)-mevalonate + ATP ⇌ H+ + (R)-mevalonate 5-phosphate + ADP  (CCO-CYTOSOL)
   Genes: lp_1735

2. ATP:(R)-5-phosphomevalonate phosphotransferase, EC 2.7.4.2
   (R)-mevalonate 5-phosphate + ATP ⇌ (R)-mevalonate diphosphate + ADP  (CCO-CYTOSOL)
   Genes: lp_1733

3. ATP:(R)-5-diphosphomevalonate carboxy-lyase (dehydrating), EC 4.1.1.33
   (R)-mevalonate diphosphate + ATP → isopentenyl diphosphate + CO2 + ADP + phosphate  (CCO-CYTOSOL)
   Genes: lp_1734

4. (S)-3-Hydroxy-3-methylglutaryl-CoA acetoacetyl-CoA-lyase, EC 2.3.3.10
   acetoacetyl-CoA + H2O + acetyl-CoA ⇌ H+ + coenzyme A + (S)-3-hydroxy-3-methylglutaryl-CoA  (CCO-CYTOSOL)
   Genes: lp_2067

Subsystem: superpathway of ergosterol biosynthesis I